Histidine metabolism in Ruminococcus bromii L2-63
Subsystem of AGORA 1.03 Ruminococcus bromii L2-63, a genome-scale metabolic model of Ruminococcus bromii L2-63. It holds 11 reactions and 10 genes.

reaction | equation | compartment | EC | gene rule | PMID
ATPPRT: ATP phosphoribosyltransferase | ATP + 5-Phospho-alpha-D-ribose 1-diphosphate → Diphosphate + 1-(5-Phosphoribosyl)-ATP | cytosol | 2.4.2.17 | 657321.5.peg.522 and 657321.5.peg.523 | -
PRATPP: phosphoribosyl-ATP pyrophosphatase | H2O + 1-(5-Phosphoribosyl)-ATP → H+ + Diphosphate + 1-(5-Phosphoribosyl)-AMP | cytosol | 3.6.1.31 | (657321.5.peg.516 and 657321.5.peg.517) or (657321.5.peg.516 and 657321.5.peg.517) | -
PRAMPC: phosphoribosyl-AMP cyclohydrolase | H2O + 1-(5-Phosphoribosyl)-AMP → 1-(5-Phosphoribosyl)-5-[(5-phosphoribosylamino)methylideneamino]imidazole-4-carboxamide | cytosol | 3.5.4.19 | (657321.5.peg.516 and 657321.5.peg.517) or (657321.5.peg.516 and 657321.5.peg.517) | -
PRMICI: 1-(5-phosphoribosyl)-5-[(5-phosphoribosylamino)methylideneamino)imidazole-4-carboxamide isomerase | 1-(5-Phosphoribosyl)-5-[(5-phosphoribosylamino)methylideneamino]imidazole-4-carboxamide ⇌ 5-[(5-phospho-1-deoxyribulos-1-ylamino)methylideneamino]-1-(5-phosphoribosyl)imidazole-4-carboxamide | cytosol | 5.3.1.16 | 657321.5.peg.518 | -
IG3PS: Imidazole-glycerol-3-phosphate synthase | L-glutamine + 5-[(5-phospho-1-deoxyribulos-1-ylamino)methylideneamino]-1-(5-phosphoribosyl)imidazole-4-carboxamide → 5-Amino-1-(5-Phospho-D-ribosyl)imidazole-4-carboxamide + D-erythro-1-(Imidazol-4-yl)glycerol 3-phosphate + L-glutamate(1-) + H+ | cytosol | 2.4.2.-, 4.1.3.-, 4.3.2. | 657321.5.peg.338 | -
IGPDH: imidazoleglycerol-phosphate dehydratase | D-erythro-1-(Imidazol-4-yl)glycerol 3-phosphate → H2O + 3-(Imidazol-4-yl)-2-oxopropyl phosphate | cytosol | 4.2.1.19 | 657321.5.peg.519 | -
HSTPTr: Histidinol-phosphate aminotransferase (EC 2.6.1.9) | 2-Oxoglutarate + L-Histidinol phosphate ⇌ L-glutamate(1-) + 3-(Imidazol-4-yl)-2-oxopropyl phosphate | cytosol | 2.6.1.9 | 657321.5.peg.520 | -
HISTP: histidinol-phosphatase | H2O + L-Histidinol phosphate → L-Histidinol + phosphate | cytosol | 3.1.3.15 | 657321.5.peg.658 | -
HISTD: histidinol dehydrogenase | H2O + L-Histidinol + 2 NAD+ → 3 H+ + L-histidine + 2 NADH | cytosol | 1.1.1.23 | 657321.5.peg.521 | -
HISTDOX: L-histidinol:NAD+ oxidoreductase | L-Histidinol + NAD+ ⇌ H+ + L-Histidinal + NADH | cytosol | - | 657321.5.peg.521 | -
HISTLOX: L-histidinal:NAD+ oxidoreductase | H2O + L-Histidinal + NAD+ → 2 H+ + L-histidine + NADH | cytosol | - | 657321.5.peg.521 | -

Genes: 657321.5.peg.522, 657321.5.peg.523, 657321.5.peg.521, 657321.5.peg.658, 657321.5.peg.520, 657321.5.peg.338, 657321.5.peg.519, 657321.5.peg.516, 657321.5.peg.517, 657321.5.peg.518